MetaCyc:salicylate biosynthesis I in an organism or community that the file does not name
Subsystem of Model Exported from COBRA Toolbox (emilpaulitz/PCM), a genome-scale metabolic model of an organism or community that the file does not name. It holds 4 reactions and 2 genes.

1. chorismate hydroxymutase (R01717_EXP_1), EC 5.4.4.2
   2 H+, proton + Chorismate + 2.85024 prot_Q9M9V6 -> Isochorismate  (chloroplast)
   Genes: At1g18870
   Rhea 18985, 18986; KEGG R01717; MetaNetX MNXR100784

2. chorismate hydroxymutase (reversible) (R01717_REV_EXP_1), EC 5.4.4.2
   Isochorismate + 9.62747 prot_Q9M9V6 -> 2 H+, proton + Chorismate  (chloroplast)
   Genes: At1g18870
   Rhea 18985, 18986; KEGG R01717; MetaNetX MNXR100784

3. chorismate hydroxymutase (R01717_EXP_2), EC 5.4.4.2
   2 H+, proton + Chorismate + 2.85887 prot_Q9S7H8 -> Isochorismate  (chloroplast)
   Genes: At1g74710
   Rhea 18985, 18986; KEGG R01717; MetaNetX MNXR100784

4. chorismate hydroxymutase (reversible) (R01717_REV_EXP_2), EC 5.4.4.2
   Isochorismate + 9.65664 prot_Q9S7H8 -> 2 H+, proton + Chorismate  (chloroplast)
   Genes: At1g74710
   Rhea 18985, 18986; KEGG R01717; MetaNetX MNXR100784